Glycine and Serine Metabolism in Bacillus subtilis subsp. subtilis str. 168
Subsystem of iBB1018 (extrevaro/e-merlin), a genome-scale metabolic model of Bacillus subtilis subsp. subtilis str. 168. It holds 7 reactions and 7 genes.
The model file names no subsystems; reactions are grouped by the subsystem or pathway that their identifiers have in BiGG, VMH, KEGG or MetaCyc, so a group may be only a fragment of its pathway.

reaction | equation | compartment | EC | gene rule | PMID
L-Alanineglyoxylate aminotransferase | L-Alanine + Glyoxalate <=> Glycine + Pyruvate | cytosol | 2.6.1.44 | pucG [BSU_32520] | -
5,10-Methylenetetrahydrofolateglycine hydroxymethyltransferase | L-Serine + Tetrahydrofolate <=> Glycine + H2O + 5-10-Methylenetetrahydrofolate | cytosol | 2.1.2.1 | glyA [BSU_36900] | -
3-Phospho-D-glycerateNAD+ 2-oxidoreductase | 3-Phosphoglycerate + NAD+ => 3-Phosphonooxypyruvate + H + Nicotinamide adenine dinucleotide reduced | cytosol | 1.1.1.95 | serA [BSU_23070] | -
phosphoserine transaminase | 3-Phosphonooxypyruvate + L-Glutamate => 2-Oxoglutarate + phosphoserine | cytosol | 2.6.1.52 | serC [BSU_10020] | -
L-O-Phosphoserine phosphohydrolase | H2O + phosphoserine => Phosphate + L-Serine | cytosol | 3.1.3.3 | rsbX [BSU_04740] | -
D-serine ammonia-lyase | D-Serine => NH3 + Pyruvate | cytosol | 4.3.1.18 | dsdA [BSU_23770] | -
L-ThreonineNAD+ oxidoreductase | NAD+ + L-Threonine <=> L-2-Amino-acetoacetate + H + Nicotinamide adenine dinucleotide reduced | cytosol | 1.1.1.103 | tdh [BSU_16990] | -

Genes: pucG, glyA, serA, serC, rsbX, dsdA, tdh